One subsystem of Achromobacter xylosoxidans GCA_039674625.1 (cristalzucsd/Achromobacter_xylosoxidans), a genome-scale metabolic model of Achromobacter xylosoxidans: 18 reactions and 31 genes.
The model file names no subsystems; reactions are grouped by the subsystem or pathway that their identifiers have in BiGG, VMH, KEGG or MetaCyc, so a group may be only a fragment of its pathway.

reaction | equation | compartment | EC | gene rule | PMID
(S)-alpha-hydroxyglutarate dehydrogenase | NAD+ + (S)-2-Hydroxyglutarate ⇌ 2-Oxoglutarate + H+ + NADH | cytoplasm | 1.1.1.272, 1.1.1.399 | G_MEN5399217__46__1 [MEN5399217.1] | -
(R)-alpha-hydroxyglutarate dehydrogenase | NAD+ + (R)-2-Hydroxyglutarate ⇌ 2-Oxoglutarate + H+ + NADH | cytoplasm | - | G_MEN5399217__46__1 [MEN5399217.1] | -
Phospho-L-serine phosphatase (periplasmic) | H2O + O-Phospho-L-serine → L-Serine + Phosphate | periplasm | 3.1.3.3 | G_MEN5398549__46__1 [MEN5398549.1] or G_MEN5398697__46__1 [MEN5398697.1] or G_MEN5397376__46__1 [MEN5397376.1] | -
N-methyltryptophan oxidase | O2 + N-Methyltryptophan + H2O → Formaldehyde + L-Tryptophan + Hydrogen peroxide | cytoplasm | 1.5.3.2 | G_MEN5395877__46__1 [MEN5395877.1] or G_MEN5395893__46__1 [MEN5395893.1] or G_MEN5396491__46__1 [MEN5396491.1] or G_MEN5396875__46__1 [MEN5396875.1] | -
Phosphoglycerate dehydrogenase | 3-Phospho-D-glycerate + NAD+ → H+ + NADH + 3-Phosphohydroxypyruvate | cytoplasm | 1.1.1.95 | G_MEN5395891__46__1 [MEN5395891.1] or G_MEN5399330__46__1 [MEN5399330.1] or G_MEN5399234__46__1 [MEN5399234.1] or G_MEN5399217__46__1 [MEN5399217.1] or G_MEN5398411__46__1 [MEN5398411.1] or G_MEN5401168__46__1 [MEN5401168.1] or G_MEN5396959__46__1 [MEN5396959.1] or G_MEN5397620__46__1 [MEN5397620.1] or G_MEN5397028__46__1 [MEN5397028.1] or G_MEN5396965__46__1 [MEN5396965.1] | -
Phosphoserine transaminase | L-Glutamate + 3-Phosphohydroxypyruvate → 2-Oxoglutarate + O-Phospho-L-serine | cytoplasm | 2.6.1.52 | G_MEN5396587__46__1 [MEN5396587.1] | -
Phosphoserine phosphatase (L-serine) | O-Phospho-L-serine + H2O → L-Serine + Phosphate | cytoplasm | 3.1.3.3 | G_MEN5398549__46__1 [MEN5398549.1] or G_MEN5398697__46__1 [MEN5398697.1] or G_MEN5397376__46__1 [MEN5397376.1] | -
L-serine deaminase | L-Serine → Ammonium + Pyruvate | cytoplasm | 4.3.1.15, 4.3.1.19, 4.3.1.17 | G_MEN5400399__46__1 [MEN5400399.1] or G_MEN5396501__46__1 [MEN5396501.1] | -
L-serine dehydrogenase | L-Serine + NADP+ ⇌ H+ + 2-Aminomalonate semialdehyde + NADPH | cytoplasm | 1.1.1.276 | G_MEN5400978__46__1 [MEN5400978.1] | -
D-serine dehydrogenase | NADP+ + D-Serine ⇌ H+ + 2-Aminomalonate semialdehyde + NADPH | cytoplasm | - | G_MEN5399289__46__1 [MEN5399289.1] | -
Glycine hydroxymethyltransferase, reversible | L-Serine + 5,6,7,8-Tetrahydrofolate ⇌ 5,10-Methylenetetrahydrofolate + H2O + Glycine | cytoplasm | 2.1.2.1 | G_MEN5398290__46__1 [MEN5398290.1] or G_MEN5398290__46__1 [MEN5398290.1] | -
4-hydroxy-L-threonine aldolase | 4-Hydroxy-L-threonine ⇌ Glycine + Glycolaldehyde | cytoplasm | - | G_MEN5398796__46__1 [MEN5398796.1] | -
Glycine C-acetyltransferase | Acetyl-CoA + Glycine ⇌ L-2-Amino-3-oxobutanoate + CoA | cytoplasm | 2.3.1.29, 2.3.1.37 | G_MEN5400081__46__1 [MEN5400081.1] | -
D-serine deaminase | D-Serine → Ammonium + Pyruvate | cytoplasm | 4.3.1.18 | G_MEN5400366__46__1 [MEN5400366.1] | -
S-2-hydroxyglutarate oxidase | O2 + (S)-2-Hydroxyglutarate → 2-Oxoglutarate + Hydrogen peroxide | cytoplasm | - | G_MEN5398577__46__1 [MEN5398577.1] | -
Sarcosine oxidase | O2 + H2O + Sarcosine → Formaldehyde + Glycine + Hydrogen peroxide | cytoplasm | 1.5.3.1 | G_MEN5395878__46__1 [MEN5395878.1] or G_MEN5395894__46__1 [MEN5395894.1] | -
L-threonine dehydrogenase | L-Threonine + NAD+ → H+ + L-2-Amino-3-oxobutanoate + NADH | cytoplasm | 1.1.1.103 | G_MEN5400776__46__1 [MEN5400776.1] | -
Glycerate kinase | ATP + (R)-Glycerate → D-Glycerate 2-phosphate + H+ + ADP | cytoplasm | 2.7.1.31, 2.7.1.165 | G_MEN5398513__46__1 [MEN5398513.1] | -

Genes: G_MEN5400399__46__1, G_MEN5396501__46__1, G_MEN5398549__46__1, G_MEN5398697__46__1, G_MEN5397376__46__1, G_MEN5399217__46__1, G_MEN5395877__46__1, G_MEN5395893__46__1, G_MEN5396491__46__1, G_MEN5396875__46__1, G_MEN5395891__46__1, G_MEN5399330__46__1, G_MEN5399234__46__1, G_MEN5398411__46__1, G_MEN5401168__46__1, G_MEN5396959__46__1, G_MEN5397620__46__1, G_MEN5397028__46__1, G_MEN5396965__46__1, G_MEN5400366__46__1, G_MEN5400978__46__1, G_MEN5398577__46__1, G_MEN5398796__46__1, G_MEN5395878__46__1, G_MEN5395894__46__1, G_MEN5399289__46__1, G_MEN5400081__46__1, G_MEN5396587__46__1, G_MEN5398290__46__1, G_MEN5400776__46__1, G_MEN5398513__46__1

Subsystem: Glycine and Serine Metabolism